# De Novo Triacylglycerol Biosynthesis TG(15:0/18:3(9Z,12Z,15Z)/20:2(11Z,14Z)) (SMP0088948, PW089967)

Organism: Rattus norvegicus
Category: Metabolic

## Description
A triglyceride (TG, triacylglycerol, TAG, or triacylglyceride) is an ester derived from glycerol and three fatty acids. Triglycerides are the main constituents of body fat in humans and other animals, as well as vegetable fat. They are also present in the blood to enable the bidirectional transference of adipose fat and blood glucose from the liver, and are a major component of human skin oils (Wikipedia). De novo biosynthesis of triglycerides is also known as the phosphatidic acid pathway, and it is mainly associated with the liver and adipose tissue. All membrane-localized enzymes are coloured dark green in the image. First, dihydroxyacetone phosphate (or glycerone phosphate) from glycolysis is used by the cytosolic enzyme glycerol-3-phosphate dehydrogenase [NAD(+)] to synthesize sn-glycerol 3-phosphate. Second, the mitochondrial outer membrane enzyme glycerol-3-phosphate acyltransferase esterifies an acyl-group to the sn-1 position of sn-glycerol 3-phosphate to form 1-acyl-sn-glycerol 3-phosphate (lysophosphatidic acid or LPA). The next three steps are localized to the endoplasmic reticulum membrane. The enzyme 1-acyl-sn-glycerol-3-phosphate acyltransferase converts LPA into phosphatidic acid (1,2-diacyl-sn-glycerol 3-phosphate) by esterifying an acyl-group to the sn-2 position of the glycerol backbone. Next, magnesium-dependent phosphatidate phosphatase catalyzes the conversion of phosphatidic acid into diacylglycerol. Last, the enzyme diacylglycerol O-acyltransferase synthesizes triacylglycerol from diacylglycerol and a fatty acyl-CoA.

## Reactions and transport
1. NADH + Dihydroxyacetone phosphate + Hydrogen Ion => NAD + Glycerol 3-phosphate; catalysed by Glycerol-3-phosphate dehydrogenase [NAD(+)], cytoplasmic (Gpd1l)
2. Pentadecanoyl-CoA + Glycerol 3-phosphate => Coenzyme A + LPA(15:0/0:0); catalysed by Glycerol-3-phosphate acyltransferase 2, mitochondrial (Gpat2)
3. Transport: LPA(15:0/0:0) [Mitochondrial Outer Membrane] => LPA(15:0/0:0) [Endoplasmic Reticulum Membrane]
4. alpha-Linolenoyl-CoA + LPA(15:0/0:0) => Coenzyme A + PA(15:0/18:3(9Z,12Z,15Z)); catalysed by 1-acylglycerol-3-phosphate O-acyltransferase 1
5. Water + PA(15:0/18:3(9Z,12Z,15Z)) => DG(15:0/18:3(9Z,12Z,15Z)/0:0) + Phosphate; catalysed by Lipin 2
6. Eicosadienoyl-CoA + DG(15:0/18:3(9Z,12Z,15Z)/0:0) => Coenzyme A + TG(15:0/18:3(9Z,12Z,15Z)/20:2(11Z,14Z)); catalysed by Diacylglycerol O-acyltransferase (Dgat1)

## Linked pathways
Glycolysis via Dihydroxyacetone phosphate

## Proteins
Glycerol-3-phosphate dehydrogenase [NAD(+)] (Gpd1l, D3ZAP9); Glycerol-3-phosphate acyltransferase 2, mitochondrial (Gpat2, D3ZI76); 1-acylglycerol-3-phosphate O-acyltransferase 1; Lipin 2; Diacylglycerol O-acyltransferase 1 (Dgat1, Q9ERM3)

## Metabolites
Coenzyme A; DG(15:0/18:3(9Z,12Z,15Z)/0:0); Dihydroxyacetone phosphate; Eicosadienoyl-CoA; Glycerol 3-phosphate; Hydrogen Ion; LPA(15:0/0:0); NAD; NADH; PA(15:0/18:3(9Z,12Z,15Z)); Pentadecanoyl-CoA; Phosphate; TG(15:0/18:3(9Z,12Z,15Z)/20:2(11Z,14Z)); Water; alpha-Linolenoyl-CoA